One subsystem of KBase model GCF_000815025.1, a genome-scale metabolic model of Coxiella endosymbiont of Amblyomma americanum: 11 reactions and 5 genes.
The model file names no subsystems; reactions are grouped by the subsystem or pathway that their identifiers have in BiGG, VMH, KEGG or MetaCyc, so a group may be only a fragment of its pathway.

1. ATP:L-aspartate 4-phosphotransferase, EC 2.7.2.4
   ATP + L-Aspartate <=> ADP + 4-Phospho-L-aspartate  (cytosol)
   Genes: Z664_RS02405

2. L-Aspartate-4-semialdehyde:NADP+ oxidoreductase (phosphorylating), EC 1.2.1.11
   NADPH + H+ + 4-Phospho-L-aspartate => NADP + Phosphate + L-Aspartate4-semialdehyde  (cytosol)
   Genes: Z664_RS02340

3. L-Homoserine:NADP+ oxidoreductase, EC 1.1.1.3
   NADPH + H+ + L-Aspartate4-semialdehyde => NADP + L-Homoserine  (cytosol)

4. L-2,4-diaminobutyrate:2-oxoglutarate 4-aminotransferase, EC 2.6.1.-, 2.6.1.76
   L-Glutamate + L-Aspartate4-semialdehyde => 2-Oxoglutarate + L-2,4-Diaminobutyrate  (cytosol)

5. 3-Phosphoserine:2-oxoglutarate aminotransferase, EC 2.6.1.52
   2-Oxoglutarate + phosphoserine <=> L-Glutamate + 3-Phosphonooxypyruvate  (cytosol)
   Genes: Z664_RS02875

6. L-2,4-diaminobutanoate carboxy-lyase, EC 4.1.1.86
   H+ + L-2,4-Diaminobutyrate => CO2 + 1,3-Propanediamine  (cytosol)

7. 5,10-Methylenetetrahydrofolate:glycine hydroxymethyltransferase, EC 2.1.2.1
   H2O + Glycine + 5-10-Methylenetetrahydrofolate <=> L-Serine + Tetrahydrofolate  (cytosol)
   Genes: Z664_RS00775

8. glycine:oxygen oxidoreductase (deaminating), EC 1.4.3.19, 1.4.3.2, 1.4.3.3
   H2O + O2 + Glycine => NH3 + H2O2 + Glyoxalate  (cytosol)
   Genes: Z664_RS01835

9. L-threonine acetaldehyde-lyase (glycine-forming), EC 4.1.2.5
   Glycine + Acetaldehyde => L-Threonine  (cytosol)

10. 3-Phospho-D-glycerate:NAD+ 2-oxidoreductase, EC 1.1.1.95
   NAD + 3-Phosphoglycerate => NADH + H+ + 3-Phosphonooxypyruvate  (cytosol)

11. O-phospho-L-serine phosphohydrolase, EC 3.1.3.3
   H2O + phosphoserine => Phosphate + L-Serine  (cytosol)

Genes: Z664_RS02405, Z664_RS00775, Z664_RS01835, Z664_RS02340, Z664_RS02875

Subsystem: Glycine, serine and threonine metabolism